One subsystem of Ectocarpus_Saccharina_orthofinder (natJimenez/eukaryo_methods), a genome-scale metabolic model of an organism or community that the file does not name: 9 reactions and 19 genes.

1. fumarase C
   (S)-malate ⇌ fumarate + H2O  (cytosol)
   Genes: (CBN75550.1) or (CBJ30095.1)

2. malate dehydrogenase
   NAD+ + (S)-malate ⇌ oxaloacetate + NADH + H+  (cytosol)
   Genes: (CBJ30671.1) or (CBN78787.1) or (CBJ32518.1)

3. citrate synthase
   acetyl-CoA + H2O + oxaloacetate → citrate + CoA + H+  (cytosol)
   Genes: CBN76071.1

4. citrate hydro-lyase (cis-aconitate-forming)
   citrate ⇌ cis-aconitate + H2O  (cytosol)
   Genes: (CBJ30630.1) or (CBN77769.1)

5. cis-aconitate hydratase
   H2O + cis-aconitate ⇌ D-threo-isocitrate  (cytosol)
   Genes: (CBJ30630.1) or (CBN77769.1)

6. isocitrate dehydrogenase
   D-threo-isocitrate + NADP+ ⇌ 2-oxoglutarate + CO2 + NADPH  (cytosol)
   Genes: CBJ26877.1

7. 2-oxoglutarate dehydrogenase complex
   2-oxoglutarate + CoA + NAD+ → succinyl-CoA + CO2 + NADH  (cytosol)
   Genes: (CBN76663.1) or (CBN79667.1)

8. succinyl-CoA synthetase
   ATP + succinate + CoA ⇌ succinyl-CoA + ADP + phosphate  (cytosol)
   Genes: (CBJ26646.1) or (CBJ28950.1) or (CBJ28950.1 and CBJ26646.1)

9. succinate dehydrogenase
   an electron-transfer quinone + succinate → an electron-transfer quinol + fumarate  (cytosol)
   Genes: (CBJ31514.1) or (CBN78408.1) or (CBJ32043.1) or (CBN74825.1) or (CBN75209.1) or (CBJ31250.1)

Subsystem: TCA cycle I (prokaryotic)